Lipid Metabolism in an organism or community that the file does not name
Subsystem of SRR9220006.asm1 (Gibbons-Lab/2021_microbiome_course_data), a genome-scale metabolic model of an organism or community that the file does not name. It holds 8 reactions and 4 genes.
The model file names no subsystems; reactions are grouped by the subsystem or pathway that their identifiers have in BiGG, VMH, KEGG or MetaCyc, so a group may be only a fragment of its pathway.

- Dihydroxyacetone phosphate + H2O -> Dihydroxyacetone + Phosphate in the cytosol. Alkaline phosphatase, encoded by k141_37_6.
- D-Glucarate [extracellular space] <-> D-Glucarate [cytosol]. Transport by Glut-5 Transporter into Extracellular Space, no gene assigned.
- ATP + (R)-Glycerate -> 3-Phospho-D-glycerate + ADP + H+ in the cytosol. Glycerate kinase, encoded by k141_7_35.
- Sn-Glycero-3-phosphocholine + H2O -> Choline + Glycerol 3-phosphate + H+ in the extracellular space. Glycerophosphodiester phosphodiesterase (Glycerophosphocholine), encoded by k141_31_183.
- Glycerophosphoglycerol + H2O -> Glycerol 3-phosphate + Glycerol + H+ in the extracellular space. Glycerophosphodiester phosphodiesterase (Glycerophosphoethanolamine), encoded by k141_31_183.
- Glycerophosphoserine + H2O -> Glycerol 3-phosphate + H+ + L-Serine in the extracellular space. Glycerophosphodiester phosphodiesterase (Glycerophosphoserine), encoded by k141_31_183.
- Glycerophosphoglycerol [extracellular space] + H2O [cytosol] -> Glycerol 3-phosphate [cytosol] + Glycerol [cytosol] + H+ [cytosol]. Glycerophosphodiester phosphodiesterase (Glycerophosphoglycerol), encoded by k141_31_183.
- H2O + NAD+ <-> AMP + NMN + 2 H+ in the cytosol. NAD diphosphatase, peroxisomal, encoded by k141_33_22.

Genes: k141_37_6, k141_7_35, k141_31_183, k141_33_22